A KEGG organism pathway
Organism: Nocardiopsis eucommiae (Prokaryotes > Bacteria > Actinomycetota > Nocardiopsis) (part 1 of 2)
The steps and any description are KEGG's general ones. This genome's genes are matched to them by orthology.

## Reaction sequence 1 (genes listed for only part of it)
Step 1: Geranylgeranyl diphosphate <=> Prephytoene diphosphate. 2 Geranylgeranyl diphosphate <=> Diphosphate + Prephytoene diphosphate (R02065, EC 2.5.1.32). Catalysed by 15-cis-phytoene synthase: KGD82_05620.
Step 2: Prephytoene diphosphate <=> 15-cis-Phytoene. Prephytoene diphosphate <=> Diphosphate + 15-cis-Phytoene (R04218, EC 2.5.1.32). Catalysed by 15-cis-phytoene synthase: KGD82_05620.
Step 3: 15-cis-Phytoene <=> 15,9'-dicis-Phytofluene. Reaction R09653. No gene is listed for this step.
Step 4: 15,9'-dicis-Phytofluene <=> 9,15,9'-tricis-zeta-Carotene. Reaction R09654. No gene is listed for this step.
Step 5: 9,15,9'-tricis-zeta-Carotene <=> 9,9'-dicis-zeta-Carotene. Reaction R09655. No gene is listed for this step.
Step 6: 9,9'-dicis-zeta-Carotene <=> 7,9,9'-tricis-Neurosporene. Reaction R09656. No gene is listed for this step.
Step 7: 7,9,9'-tricis-Neurosporene <=> 7,9,7',9'-tetracis-Lycopene. Reaction R09658. No gene is listed for this step.
Step 8: 7,9,7',9'-tetracis-Lycopene <=> Lycopene. Reaction R07512. No gene is listed for this step.
Step 9: From the product of step 2: 15-cis-Phytoene <=> all-trans-Phytofluene. 15-cis-Phytoene + Acceptor <=> all-trans-Phytofluene + Reduced acceptor (R09692, EC 1.3.99.28, 1.3.99.29, 1.3.99.31). Catalysed by phytoene desaturase: crtI (KGD82_05615).
Step 10: all-trans-Phytofluene <=> all-trans-zeta-Carotene. all-trans-Phytofluene + Acceptor <=> all-trans-zeta-Carotene + Reduced acceptor (R04787, EC 1.3.99.28, 1.3.99.29, 1.3.99.31). Catalysed by phytoene desaturase: crtI.
Step 11: all-trans-zeta-Carotene <=> all-trans-Neurosporene. all-trans-zeta-Carotene + Reduced acceptor + Oxygen <=> all-trans-Neurosporene + 2 H2O + Acceptor (R04798, EC 1.3.99.26, 1.3.99.28, 1.3.99.31). Catalysed by phytoene desaturase: crtI.
Step 12: all-trans-Neurosporene <=> Lycopene. all-trans-Neurosporene + Reduced acceptor + Oxygen <=> Lycopene + Acceptor + 2 H2O (R04800, EC 1.3.99.26, 1.3.99.31). Catalysed by phytoene desaturase: crtI.

## Reaction sequence 2
Step 1: 3-Methyl-2-oxobutanoic acid + Acetyl-CoA <=> alpha-Isopropylmalate. alpha-Isopropylmalate + CoA <=> Acetyl-CoA + 3-Methyl-2-oxobutanoic acid + H2O (R01213, EC 2.3.3.13). Catalysed by 2-isopropylmalate synthase: leuA (KGD82_19330).
Step 2: alpha-Isopropylmalate <=> (2R,3S)-3-Isopropylmalate. alpha-Isopropylmalate <=> 2-Isopropylmaleate + H2O (R03968, EC 4.2.1.33). Catalysed by 3-isopropylmalate/(R)-2-methylmalate dehydratase large subunit: leuC (KGD82_22445); 3-isopropylmalate/(R)-2-methylmalate dehydratase small subunit: leuD (KGD82_22440). Then: (2R,3S)-3-Isopropylmalate <=> 2-Isopropylmaleate + H2O (R04001, EC 4.2.1.33). Catalysed by 3-isopropylmalate/(R)-2-methylmalate dehydratase large subunit: leuC; 3-isopropylmalate/(R)-2-methylmalate dehydratase small subunit: leuD.
Step 3: (2R,3S)-3-Isopropylmalate => 4-Methyl-2-oxopentanoate. (2R,3S)-3-Isopropylmalate + NAD+ <=> (2S)-2-Isopropyl-3-oxosuccinate + NADH + H+ (R04426, EC 1.1.1.85). Catalysed by 3-isopropylmalate dehydrogenase: KGD82_22545. Then: 4-Methyl-2-oxopentanoate + CO2 <=> (2S)-2-Isopropyl-3-oxosuccinate (R01652). Non-enzymatic.

## Reaction sequence 3
Step 1: Chorismate <=> Prephenate (R01715, EC 5.4.99.5). Catalysed by chorismate mutase: aroH (KGD82_17975).
Step 2: Prephenate <=> Phenylpyruvate. Prephenate <=> Phenylpyruvate + H2O + CO2 (R01373, EC 4.2.1.51, 4.2.1.91). Catalysed by cyclohexadienyl dehydratase: KGD82_11620.
Step 3: Phenylpyruvate <=> L-Phenylalanine. L-Phenylalanine + 2-Oxoglutarate <=> Phenylpyruvate + L-Glutamate (R00694, EC 2.6.1.1, 2.6.1.57, 2.6.1.9). Catalysed by aspartate aminotransferase: KGD82_20090; histidinol-phosphate aminotransferase: KGD82_18295; aromatic-amino-acid transaminase: KGD82_12080.

## Reaction sequence 4
Step 1: Dimethylallyl diphosphate + Isopentenyl diphosphate <=> Geranyl diphosphate. Dimethylallyl diphosphate + Isopentenyl diphosphate <=> Diphosphate + Geranyl diphosphate (R01658, EC 2.5.1.1). Catalysed by geranylgeranyl diphosphate synthase, type I: KGD82_05610, KGD82_09055.
Step 2: Geranyl diphosphate + Isopentenyl diphosphate <=> trans,trans-Farnesyl diphosphate. Geranyl diphosphate + Isopentenyl diphosphate <=> Diphosphate + trans,trans-Farnesyl diphosphate (R02003, EC 2.5.1.10). Catalysed by geranylgeranyl diphosphate synthase, type I: KGD82_05610, KGD82_09055.
Step 3: trans,trans-Farnesyl diphosphate + Isopentenyl diphosphate <=> Geranylgeranyl diphosphate. trans,trans-Farnesyl diphosphate + Isopentenyl diphosphate <=> Diphosphate + Geranylgeranyl diphosphate (R02061, EC 2.5.1.29). Catalysed by geranylgeranyl diphosphate synthase, type I: KGD82_05610, KGD82_09055.

## Reaction sequence 5
Step 1: Pyruvate <=> (S)-2-Acetolactate. (S)-2-Acetolactate + CO2 <=> 2 Pyruvate (R00226, EC 2.2.1.6). Catalysed by acetolactate synthase I/II/III large subunit: KGD82_09670, KGD82_18400.
Step 2: (S)-2-Acetolactate <=> 3-Hydroxy-3-methyl-2-oxobutanoic acid (R05071, EC 1.1.1.86). Catalysed by ketol-acid reductoisomerase: ilvC (KGD82_22585).
Step 3: 3-Hydroxy-3-methyl-2-oxobutanoic acid <=> (R)-2,3-Dihydroxy-3-methylbutanoate. (R)-2,3-Dihydroxy-3-methylbutanoate + NADP+ <=> 3-Hydroxy-3-methyl-2-oxobutanoic acid + NADPH + H+ (R04440, EC 1.1.1.86). Catalysed by ketol-acid reductoisomerase: ilvC.
* Alternative to steps 2-3: (S)-2-Acetolactate => (R)-2,3-Dihydroxy-3-methylbutanoate. (R)-2,3-Dihydroxy-3-methylbutanoate + NADP+ <=> (S)-2-Acetolactate + NADPH + H+ (R04439, EC 1.1.1.86). Catalysed by ketol-acid reductoisomerase: ilvC.
Step 4: (R)-2,3-Dihydroxy-3-methylbutanoate <=> 3-Methyl-2-oxobutanoic acid. (R)-2,3-Dihydroxy-3-methylbutanoate <=> 3-Methyl-2-oxobutanoic acid + H2O (R04441, EC 4.2.1.9). Catalysed by dihydroxy-acid dehydratase: ilvD (KGD82_06365).
Step 5: 3-Methyl-2-oxobutanoic acid <=> L-Valine. L-Valine + 2-Oxoglutarate <=> 3-Methyl-2-oxobutanoic acid + L-Glutamate (R01214, EC 2.6.1.42). Catalysed by branched-chain amino acid aminotransferase: KGD82_08310, KGD82_22540.
Step 6: New starting compound: 2-Oxobutanoate <=> (S)-2-Aceto-2-hydroxybutanoate. Pyruvate + 2-Oxobutanoate <=> (S)-2-Aceto-2-hydroxybutanoate + CO2 (R08648, EC 2.2.1.6). Catalysed by acetolactate synthase I/II/III large subunit: KGD82_09670, KGD82_18400.
Step 7: (S)-2-Aceto-2-hydroxybutanoate <=> (R)-3-Hydroxy-3-methyl-2-oxopentanoate (R05069, EC 1.1.1.86). Catalysed by ketol-acid reductoisomerase: ilvC.
Step 8: (R)-3-Hydroxy-3-methyl-2-oxopentanoate <=> (R)-2,3-Dihydroxy-3-methylpentanoate. (R)-2,3-Dihydroxy-3-methylpentanoate + NADP+ <=> (R)-3-Hydroxy-3-methyl-2-oxopentanoate + NADPH + H+ (R05068, EC 1.1.1.86). Catalysed by ketol-acid reductoisomerase: ilvC.
Step 9: (R)-2,3-Dihydroxy-3-methylpentanoate <=> (S)-3-Methyl-2-oxopentanoic acid. (R)-2,3-Dihydroxy-3-methylpentanoate <=> (S)-3-Methyl-2-oxopentanoic acid + H2O (R05070, EC 4.2.1.9). Catalysed by dihydroxy-acid dehydratase: ilvD.
Step 10: (S)-3-Methyl-2-oxopentanoic acid <=> L-Isoleucine. L-Isoleucine + 2-Oxoglutarate <=> (S)-3-Methyl-2-oxopentanoic acid + L-Glutamate (R02199, EC 2.6.1.42). Catalysed by branched-chain amino acid aminotransferase: KGD82_08310, KGD82_22540.

## Reaction sequence 6 (genes listed for only part of it)
Step 1: 5-Phospho-alpha-D-ribose 1-diphosphate <=> 1-(5-Phospho-D-ribosyl)-ATP. 1-(5-Phospho-D-ribosyl)-ATP + Diphosphate <=> ATP + 5-Phospho-alpha-D-ribose 1-diphosphate (R01071, EC 2.4.2.17). Catalysed by ATP phosphoribosyltransferase: KGD82_00815.
Step 2: 1-(5-Phospho-D-ribosyl)-ATP <=> Phosphoribosyl-AMP. 1-(5-Phospho-D-ribosyl)-ATP + H2O <=> Phosphoribosyl-AMP + Diphosphate (R04035, EC 3.6.1.31). Catalysed by phosphoribosyl-ATP pyrophosphohydrolase: KGD82_00810.
Step 3: Phosphoribosyl-AMP <=> 5-(5-Phospho-D-ribosylaminoformimino)-1-(5-phosphoribosyl)-imidazole-4-carboxamide. Phosphoribosyl-AMP + H2O <=> 5-(5-Phospho-D-ribosylaminoformimino)-1-(5-phosphoribosyl)-imidazole-4-carboxamide (R04037, EC 3.5.4.19). Catalysed by phosphoribosyl-AMP cyclohydrolase: hisI (KGD82_18250).
Step 4: 5-(5-Phospho-D-ribosylaminoformimino)-1-(5-phosphoribosyl)-imidazole-4-carboxamide <=> N-(5'-Phospho-D-1'-ribulosylformimino)-5-amino-1-(5''-phospho-D-ribosyl)-4-imidazolecarboxamide (R04640, EC 5.3.1.16). Catalysed by phosphoribosyl isomerase A: priA (KGD82_18280).
Step 5: N-(5'-Phospho-D-1'-ribulosylformimino)-5-amino-1-(5''-phospho-D-ribosyl)-4-imidazolecarboxamide <=> D-erythro-1-(Imidazol-4-yl)glycerol 3-phosphate. N-(5'-Phospho-D-1'-ribulosylformimino)-5-amino-1-(5''-phospho-D-ribosyl)-4-imidazolecarboxamide + L-Glutamine <=> D-erythro-1-(Imidazol-4-yl)glycerol 3-phosphate + 1-(5'-Phosphoribosyl)-5-amino-4-imidazolecarboxamide + L-Glutamate (R04558, EC 4.3.2.10). Catalysed by imidazole glycerol-phosphate synthase subunit HisF: hisF (KGD82_18275).
Step 6: D-erythro-1-(Imidazol-4-yl)glycerol 3-phosphate <=> 3-(Imidazol-4-yl)-2-oxopropyl phosphate. D-erythro-1-(Imidazol-4-yl)glycerol 3-phosphate <=> 3-(Imidazol-4-yl)-2-oxopropyl phosphate + H2O (R03457, EC 4.2.1.19). Catalysed by imidazoleglycerol-phosphate dehydratase: hisB (KGD82_18290).
Step 7: 3-(Imidazol-4-yl)-2-oxopropyl phosphate <=> L-Histidinol phosphate. L-Histidinol phosphate + 2-Oxoglutarate <=> 3-(Imidazol-4-yl)-2-oxopropyl phosphate + L-Glutamate (R03243, EC 2.6.1.9). Catalysed by histidinol-phosphate aminotransferase: KGD82_18295.
Step 8: L-Histidinol phosphate <=> L-Histidinol. Reaction R03013. No gene is listed for this step.
Step 9: L-Histidinol <=> L-Histidinal. L-Histidinol + NAD+ <=> L-Histidinal + NADH + H+ (R03012, EC 1.1.1.23). Catalysed by histidinol dehydrogenase: hisD (KGD82_18300).
Step 10: L-Histidinal <=> L-Histidine. L-Histidinal + H2O + NAD+ <=> L-Histidine + NADH + H+ (R01163, EC 1.1.1.23). Catalysed by histidinol dehydrogenase: hisD.

## Reaction sequence 7 (genes listed for only part of it)
Step 1: D-Glyceraldehyde 3-phosphate + Pyruvate <=> 1-Deoxy-D-xylulose 5-phosphate. Pyruvate + D-Glyceraldehyde 3-phosphate <=> 1-Deoxy-D-xylulose 5-phosphate + CO2 (R05636, EC 2.2.1.7). Catalysed by 1-deoxy-D-xylulose-5-phosphate synthase: dxs (KGD82_10645).
Step 2: 1-Deoxy-D-xylulose 5-phosphate <=> 2-C-Methyl-D-erythritol 4-phosphate. Reaction R05688. No gene is listed for this step.
Step 3: 2-C-Methyl-D-erythritol 4-phosphate <=> 4-(Cytidine 5'-diphospho)-2-C-methyl-D-erythritol. Reaction R05633. No gene is listed for this step.
Step 4: 4-(Cytidine 5'-diphospho)-2-C-methyl-D-erythritol <=> 2-Phospho-4-(cytidine 5'-diphospho)-2-C-methyl-D-erythritol. 4-(Cytidine 5'-diphospho)-2-C-methyl-D-erythritol + ATP <=> 2-Phospho-4-(cytidine 5'-diphospho)-2-C-methyl-D-erythritol + ADP (R05634, EC 2.7.1.148). Catalysed by 4-diphosphocytidyl-2-C-methyl-D-erythritol kinase: KGD82_03505.
Step 5: 2-Phospho-4-(cytidine 5'-diphospho)-2-C-methyl-D-erythritol <=> 2-C-Methyl-D-erythritol 2,4-cyclodiphosphate. 2-Phospho-4-(cytidine 5'-diphospho)-2-C-methyl-D-erythritol <=> 2-C-Methyl-D-erythritol 2,4-cyclodiphosphate + CMP (R05637, EC 4.6.1.12). Catalysed by 2-C-methyl-D-erythritol 2,4-cyclodiphosphate synthase: KGD82_02100.
Step 6: 2-C-Methyl-D-erythritol 2,4-cyclodiphosphate <=> 1-Hydroxy-2-methyl-2-butenyl 4-diphosphate. 2-C-Methyl-D-erythritol 2,4-cyclodiphosphate + 2 Reduced ferredoxin <=> 1-Hydroxy-2-methyl-2-butenyl 4-diphosphate + H2O + 2 Oxidized ferredoxin (R08689, EC 1.17.7.1). Catalysed by (E)-4-hydroxy-3-methylbut-2-enyl-diphosphate synthase: ispG (KGD82_05390). Alternatively: 1-Hydroxy-2-methyl-2-butenyl 4-diphosphate + H2O + Oxidized flavodoxin <=> 2-C-Methyl-D-erythritol 2,4-cyclodiphosphate + Reduced flavodoxin (R10859, EC 1.17.7.3). Catalysed by (E)-4-hydroxy-3-methylbut-2-enyl-diphosphate synthase: ispG.
Step 7: 1-Hydroxy-2-methyl-2-butenyl 4-diphosphate <=> Isopentenyl diphosphate. 1-Hydroxy-2-methyl-2-butenyl 4-diphosphate + 2 Reduced ferredoxin + 2 H+ <=> Isopentenyl diphosphate + 2 Oxidized ferredoxin + H2O (R05884, EC 1.17.7.4). Catalysed by 4-hydroxy-3-methylbut-2-en-1-yl diphosphate reductase: KGD82_22870.
Step 8: Isopentenyl diphosphate <=> Dimethylallyl diphosphate (R01123, EC 5.3.3.2). Catalysed by isopentenyl-diphosphate Delta-isomerase: idi (KGD82_25160).

## Reaction sequence 8 (genes listed for only part of it)
Step 1: GTP <=> 2,5-Diamino-6-(5-phospho-D-ribosylamino)pyrimidin-4(3H)-one. GTP + 4 H2O <=> Formate + 2,5-Diamino-6-(5-phospho-D-ribosylamino)pyrimidin-4(3H)-one + 2 Orthophosphate (R00425, EC 3.5.4.25). Catalysed by 3,4-dihydroxy 2-butanone 4-phosphate synthase / GTP cyclohydrolase II: KGD82_12320, KGD82_18660.
Step 2: 2,5-Diamino-6-(5-phospho-D-ribosylamino)pyrimidin-4(3H)-one <=> 5-Amino-6-(5'-phosphoribosylamino)uracil. 2,5-Diamino-6-(5-phospho-D-ribosylamino)pyrimidin-4(3H)-one + H2O <=> 5-Amino-6-(5'-phosphoribosylamino)uracil + Ammonia (R03459, EC 3.5.4.26). Catalysed by diaminohydroxyphosphoribosylaminopyrimidine deaminase / 5-amino-6-(5-phosphoribosylamino)uracil reductase: KGD82_19130.
Step 3: 5-Amino-6-(5'-phosphoribosylamino)uracil <=> 5-Amino-6-(5'-phospho-D-ribitylamino)uracil. 5-Amino-6-(5'-phospho-D-ribitylamino)uracil + NADP+ <=> 5-Amino-6-(5'-phosphoribosylamino)uracil + NADPH + H+ (R03458, EC 1.1.1.193). Catalysed by diaminohydroxyphosphoribosylaminopyrimidine deaminase / 5-amino-6-(5-phosphoribosylamino)uracil reductase: KGD82_19130.
Step 4: 5-Amino-6-(5'-phospho-D-ribitylamino)uracil <=> 5-Amino-6-(1-D-ribitylamino)uracil. Reaction R07280. No gene is listed for this step.
Step 5: New starting compound: D-Ribulose 5-phosphate <=> L-3,4-Dihydroxybutan-2-one 4-phosphate. D-Ribulose 5-phosphate <=> L-3,4-Dihydroxybutan-2-one 4-phosphate + Formate (R07281, EC 4.1.99.12). Catalysed by 3,4-dihydroxy 2-butanone 4-phosphate synthase / GTP cyclohydrolase II: KGD82_12320, KGD82_18660.
Step 6: 5-Amino-6-(1-D-ribitylamino)uracil + L-3,4-Dihydroxybutan-2-one 4-phosphate <=> 6,7-Dimethyl-8-(D-ribityl)lumazine. 5-Amino-6-(1-D-ribitylamino)uracil + L-3,4-Dihydroxybutan-2-one 4-phosphate <=> 6,7-Dimethyl-8-(D-ribityl)lumazine + 2 H2O + Orthophosphate (R04457, EC 2.5.1.78). Catalysed by 6,7-dimethyl-8-ribityllumazine synthase: KGD82_18655.
Step 7: 6,7-Dimethyl-8-(D-ribityl)lumazine <=> Riboflavin. 2 6,7-Dimethyl-8-(D-ribityl)lumazine <=> Riboflavin + 5-Amino-6-(1-D-ribitylamino)uracil (R00066, EC 2.5.1.9). Catalysed by riboflavin synthase: KGD82_18665.
Step 8: Riboflavin <=> FMN. Reaction R00549. No gene is listed for this step.
Step 9: FMN <=> FAD. Reaction R00161. No gene is listed for this step.

## Reaction sequence 9 (genes listed for only part of it)
Step 1: L-Glutamate <=> L-Glutamyl-tRNA(Glu). Reaction R05578. No gene is listed for this step.
Step 2: L-Glutamyl-tRNA(Glu) <=> (S)-4-Amino-5-oxopentanoate. L-Glutamyl-tRNA(Glu) + NADPH + H+ <=> (S)-4-Amino-5-oxopentanoate + tRNA(Glu) + NADP+ (R04109, EC 1.2.1.70). Catalysed by glutamyl-tRNA reductase: KGD82_01830.
Step 3: (S)-4-Amino-5-oxopentanoate <=> 5-Aminolevulinate. 5-Aminolevulinate <=> (S)-4-Amino-5-oxopentanoate (R02272, EC 5.4.3.8). Catalysed by glutamate-1-semialdehyde 2,1-aminomutase: hemL (KGD82_01880).
Step 4: 5-Aminolevulinate <=> Porphobilinogen. 2 5-Aminolevulinate <=> Porphobilinogen + 2 H2O (R00036, EC 4.2.1.24). Catalysed by porphobilinogen synthase: hemB (KGD82_01845).
Step 5: Porphobilinogen <=> Hydroxymethylbilane. 4 Porphobilinogen + H2O <=> Hydroxymethylbilane + 4 Ammonia (R00084, EC 2.5.1.61). Catalysed by hydroxymethylbilane synthase: hemC (KGD82_01835).
Step 6: Hydroxymethylbilane <=> Uroporphyrinogen III. Hydroxymethylbilane <=> Uroporphyrinogen III + H2O (R03165, EC 4.2.1.75). Catalysed by uroporphyrinogen III methyltransferase / synthase: KGD82_01840.
Step 7: Uroporphyrinogen III <=> Coproporphyrinogen III. Uroporphyrinogen III <=> Coproporphyrinogen III + 4 CO2 (R03197, EC 4.1.1.37). Catalysed by uroporphyrinogen decarboxylase: hemE (KGD82_10705).
Step 8: Coproporphyrinogen III <=> Protoporphyrinogen IX. Reaction R03220 or R06895. No gene is listed for this step.
Step 9: Protoporphyrinogen IX => Protoporphyrin. Reaction R03222 or R09489 or R12605. No gene is listed for this step.
Step 10: Protoporphyrin <=> Heme. Reaction R00310. No gene is listed for this step.

## Reaction sequence 10 (genes listed for only part of it)
Step 1: L-Aspartate <=> 4-Phospho-L-aspartate. Reaction R00480. No gene is listed for this step.
Step 2: 4-Phospho-L-aspartate <=> L-Aspartate 4-semialdehyde. L-Aspartate 4-semialdehyde + Orthophosphate + NADP+ <=> 4-Phospho-L-aspartate + NADPH + H+ (R02291, EC 1.2.1.11). Catalysed by aspartate-semialdehyde dehydrogenase: KGD82_26995.
Step 3: L-Aspartate 4-semialdehyde <=> (2S,4S)-4-Hydroxy-2,3,4,5-tetrahydrodipicolinate. L-Aspartate 4-semialdehyde + Pyruvate <=> (2S,4S)-4-Hydroxy-2,3,4,5-tetrahydrodipicolinate + H2O (R10147, EC 4.3.3.7). Catalysed by 4-hydroxy-tetrahydrodipicolinate synthase: KGD82_06045.
Step 4: (2S,4S)-4-Hydroxy-2,3,4,5-tetrahydrodipicolinate <=> 2,3,4,5-Tetrahydrodipicolinate. 2,3,4,5-Tetrahydrodipicolinate + NAD+ + H2O <=> (2S,4S)-4-Hydroxy-2,3,4,5-tetrahydrodipicolinate + NADH + H+ (R04198, EC 1.17.1.8). Catalysed by 4-hydroxy-tetrahydrodipicolinate reductase: KGD82_19775. Alternatively: 2,3,4,5-Tetrahydrodipicolinate + NADP+ + H2O <=> (2S,4S)-4-Hydroxy-2,3,4,5-tetrahydrodipicolinate + NADPH + H+ (R04199, EC 1.17.1.8). Catalysed by 4-hydroxy-tetrahydrodipicolinate reductase: KGD82_19775.
Step 5: 2,3,4,5-Tetrahydrodipicolinate <=> LL-2,6-Diaminoheptanedioate. Reaction R07613. No gene is listed for this step.
Step 6: LL-2,6-Diaminoheptanedioate <=> meso-2,6-Diaminoheptanedioate (R02735, EC 5.1.1.7). Catalysed by diaminopimelate epimerase: KGD82_19585.
Step 7: meso-2,6-Diaminoheptanedioate <=> L-Lysine. Reaction R00451. No gene is listed for this step.

## Reaction sequence 11 (genes listed for only part of it)
Step 1: Acetyl-CoA + Oxaloacetate <=> Citrate. Citrate + CoA <=> Acetyl-CoA + H2O + Oxaloacetate (R00351, EC 2.3.3.1). Catalysed by citrate synthase: KGD82_25070, KGD82_25235.
Step 2: Citrate <=> cis-Aconitate. Citrate <=> cis-Aconitate + H2O (R01325, EC 4.2.1.3). Catalysed by aconitate hydratase: acnA (KGD82_10580).
Step 3: cis-Aconitate <=> Isocitrate. Isocitrate <=> cis-Aconitate + H2O (R01900, EC 4.2.1.3). Catalysed by aconitate hydratase: acnA.
Step 4: Isocitrate <=> Glyoxylate. Isocitrate <=> Succinate + Glyoxylate (R00479, EC 4.1.3.1). Catalysed by isocitrate/methylisocitrate lyase: aceA (KGD82_17210).
Step 5: Acetyl-CoA + Glyoxylate => (S)-Malate. Reaction R00472 or R00473 then R10612. No gene is listed for this step.
Step 6: (S)-Malate <=> Oxaloacetate. (S)-Malate + NAD+ <=> Oxaloacetate + NADH + H+ (R00342, EC 1.1.1.37). Catalysed by malate dehydrogenase: KGD82_19120.

## Reaction sequence 12 (genes listed for only part of it)
Step 1: Chorismate <=> Isochorismate (R01717, EC 5.4.4.2). Catalysed by menaquinone-specific isochorismate synthase: KGD82_15425.
Step 2: Isochorismate <=> 2-Succinyl-5-enolpyruvyl-6-hydroxy-3-cyclohexene-1-carboxylate. Isochorismate + 2-Oxoglutarate <=> 2-Succinyl-5-enolpyruvyl-6-hydroxy-3-cyclohexene-1-carboxylate + CO2 (R08165, EC 2.2.1.9). Catalysed by 2-succinyl-5-enolpyruvyl-6-hydroxy-3-cyclohexene-1-carboxylate synthase: menD (KGD82_15505).
Step 3: 2-Succinyl-5-enolpyruvyl-6-hydroxy-3-cyclohexene-1-carboxylate <=> (1R,6R)-6-Hydroxy-2-succinylcyclohexa-2,4-diene-1-carboxylate. Reaction R08166. No gene is listed for this step.
Step 4: (1R,6R)-6-Hydroxy-2-succinylcyclohexa-2,4-diene-1-carboxylate <=> 2-Succinylbenzoate. Reaction R04031. No gene is listed for this step.
Step 5: 2-Succinylbenzoate <=> 2-Succinylbenzoyl-CoA. Reaction R04030. No gene is listed for this step.
Step 6: 2-Succinylbenzoyl-CoA <=> 1,4-Dihydroxy-2-naphthoyl-CoA. 2-Succinylbenzoyl-CoA <=> 1,4-Dihydroxy-2-naphthoyl-CoA + H2O (R07263, EC 4.1.3.36). Catalysed by naphthoate synthase: menB (KGD82_15515).
Step 7: 1,4-Dihydroxy-2-naphthoyl-CoA <=> 1,4-Dihydroxy-2-naphthoate. Reaction R07262. No gene is listed for this step.
Step 8: 1,4-Dihydroxy-2-naphthoate + all-trans-Polyprenyl diphosphate <=> Demethylmenaquinol. all-trans-Polyprenyl diphosphate + 1,4-Dihydroxy-2-naphthoate <=> Demethylmenaquinol + Diphosphate + CO2 (R10757, EC 2.5.1.74). Catalysed by 1,4-dihydroxy-2-naphthoate polyprenyltransferase: KGD82_19760.
Step 9: Demethylmenaquinol <=> Menaquinol. Demethylmenaquinol + S-Adenosyl-L-methionine <=> Menaquinol + S-Adenosyl-L-homocysteine (R09736, EC 2.1.1.163). Catalysed by demethylmenaquinone methyltransferase / 2-methoxy-6-polyprenyl-1,4-benzoquinol methylase: KGD82_24350.

## Reaction sequence 13 (genes listed for only part of it)
Step 1: L-Aspartate <=> 4-Phospho-L-aspartate. Reaction R00480. No gene is listed for this step.
Step 2: 4-Phospho-L-aspartate <=> L-Aspartate 4-semialdehyde. Reaction R02291 (KGD82_26995), as in step 2 of reaction sequence 10.
Step 3: L-Aspartate 4-semialdehyde <=> L-Homoserine. L-Homoserine + NAD+ <=> L-Aspartate 4-semialdehyde + NADH + H+ (R01773, EC 1.1.1.3). Catalysed by homoserine dehydrogenase: KGD82_21605. Alternatively: L-Homoserine + NADP+ <=> L-Aspartate 4-semialdehyde + NADPH + H+ (R01775, EC 1.1.1.3). Catalysed by homoserine dehydrogenase: KGD82_21605.
Step 4: L-Homoserine <=> O-Phospho-L-homoserine. Reaction R01771. No gene is listed for this step.
Step 5: O-Phospho-L-homoserine <=> L-Threonine. O-Phospho-L-homoserine + H2O <=> L-Threonine + Orthophosphate (R01466, EC 4.2.3.1). Catalysed by threonine synthase: KGD82_21600.

## Reaction sequence 14 (genes listed for only part of it)
Step 1: Ammonia <=> L-Glutamine. ATP + L-Glutamate + Ammonia <=> ADP + Orthophosphate + L-Glutamine (R00253, EC 6.3.1.2). Catalysed by glutamine synthetase: glnA (KGD82_08730).
Step 2: L-Glutamine <=> Carbamoyl phosphate. Reaction R00575. No gene is listed for this step.
Step 3: Carbamoyl phosphate <=> L-Citrulline. Carbamoyl phosphate + L-Ornithine <=> Orthophosphate + L-Citrulline (R01398, EC 2.1.3.3). Catalysed by ornithine carbamoyltransferase: argF (KGD82_09305).
Step 4: L-Citrulline <=> N-(L-Arginino)succinate. ATP + L-Citrulline + L-Aspartate <=> AMP + Diphosphate + N-(L-Arginino)succinate (R01954, EC 6.3.4.5). Catalysed by argininosuccinate synthase: argG (KGD82_05960).
Step 5: N-(L-Arginino)succinate <=> L-Arginine. N-(L-Arginino)succinate <=> Fumarate + L-Arginine (R01086, EC 4.3.2.1). Catalysed by argininosuccinate lyase: argH (KGD82_09315).
Step 6: L-Arginine <=> CO2 + Ammonia. Reaction R13308. No gene is listed for this step.

## Reaction sequence 15 (genes listed for only part of it)
Step 1: L-Valine <=> 3-Methyl-2-oxobutanoic acid. Reaction R01214 (KGD82_08310, KGD82_22540), as in step 5 of reaction sequence 5.
Step 2: 3-Methyl-2-oxobutanoic acid <=> 2-Dehydropantoate. Reaction R01226. No gene is listed for this step.
Step 3: 2-Dehydropantoate <=> (R)-Pantoate. (R)-Pantoate + NADP+ <=> 2-Dehydropantoate + NADPH + H+ (R02472, EC 1.1.1.169). Catalysed by 2-dehydropantoate 2-reductase: KGD82_11950.
Step 4: New starting compound: L-Aspartate <=> beta-Alanine. L-Aspartate <=> beta-Alanine + CO2 (R00489, EC 4.1.1.11). Catalysed by aspartate 1-decarboxylase: KGD82_15950.
Step 5: (R)-Pantoate + beta-Alanine <=> Pantothenate. Reaction R02473. No gene is listed for this step.

## Reaction sequence 16 (genes listed for only part of it)
Step 1: L-Tyrosine <=> (S)-beta-Tyrosine (R11366, EC 5.4.3.6). Catalysed by MIO-dependent L-tyrosine 2,3-aminomutase: cmdF (KGD82_07445).
Step 2: (S)-beta-Tyrosine <=> (S)-beta-Tyrosyl-[pcp]. ATP + (S)-beta-Tyrosine + Peptidyl-carrier protein <=> AMP + Diphosphate + (S)-beta-Tyrosyl-[pcp] (R11367, EC 6.2.1.-). Catalysed by (S)-beta-tyrosine adenylation enzyme: KGD82_07455.
Step 3: (S)-beta-Tyrosyl-[pcp] <=> (S)-3-Chloro-beta-tyrosyl-[pcp]. Reaction R11368. No gene is listed for this step.
Step 4: (S)-3-Chloro-beta-tyrosyl-[pcp] <=> (S)-3-Chloro-4,5-dihydroxy-beta-phenylalanyl-[pcp]. Reaction R10731. No gene is listed for this step.

## Reaction sequence 17 (genes listed for only part of it)
Step 1: dTDP-4-oxo-6-deoxy-D-glucose <=> dTDP-4-amino-4,6-dideoxy-D-glucose. Reaction R02773. No gene is listed for this step.
Step 2: dTDP-4-amino-4,6-dideoxy-D-glucose <=> dTDP-3-oxo-4,6-dideoxy-D-glucose. Reaction R08583. No gene is listed for this step.
Step 3: dTDP-3-oxo-4,6-dideoxy-D-glucose <=> dTDP-3-amino-3,4,6-trideoxy-D-glucose. dTDP-3-oxo-4,6-dideoxy-D-glucose + L-Glutamate <=> dTDP-3-amino-3,4,6-trideoxy-D-glucose + 2-Oxoglutarate (R06426, EC 2.6.1.106). Catalysed by dTDP-3-amino-2,3,6-trideoxy-4-keto-D-glucose/dTDP-3-amino-3,4,6-trideoxy-alpha-D-glucose/dTDP-2,6-dideoxy-D-kanosamine transaminase: KGD82_07535.
Step 4: dTDP-3-amino-3,4,6-trideoxy-D-glucose <=> dTDP-D-desosamine. dTDP-3-amino-3,4,6-trideoxy-D-glucose + 2 S-Adenosyl-L-methionine <=> dTDP-D-desosamine + 2 S-Adenosyl-L-homocysteine (R06427, EC 2.1.1.234). Catalysed by dTDP-3-amino-3,4,6-trideoxy-alpha-D-glucopyranose N,N-dimethyltransferase: KGD82_07550.

## Further reactions
* OPC8-CoA <=> trans-2-Enoyl-OPC8-CoA. OPC8-CoA + FAD <=> trans-2-Enoyl-OPC8-CoA + FADH2 (R07888, EC 1.3.3.6). Catalysed by acyl-CoA oxidase: KGD82_08565.
* OPC6-CoA <=> trans-2-Enoyl-OPC6-CoA. OPC6-CoA + FAD <=> trans-2-Enoyl-OPC6-CoA + FADH2 (R07892, EC 1.3.3.6). Catalysed by acyl-CoA oxidase: KGD82_08565.
* OPC4-CoA <=> trans-2-Enoyl-OPC4-CoA. OPC4-CoA + FAD <=> trans-2-Enoyl-OPC4-CoA + FADH2 (R07896, EC 1.3.3.6). Catalysed by acyl-CoA oxidase: KGD82_08565.
* Acetyl-CoA <=> Acetoacetyl-CoA. 2 Acetyl-CoA <=> CoA + Acetoacetyl-CoA (R00238, EC 2.3.1.9). Catalysed by acetyl-CoA C-acetyltransferase: KGD82_02740, KGD82_23075.
* (S)-3-Hydroxy-3-methylglutaryl-CoA <=> (R)-Mevalonate. (R)-Mevalonate + CoA + 2 NAD+ <=> (S)-3-Hydroxy-3-methylglutaryl-CoA + 2 NADH + 2 H+ (R02081, EC 1.1.1.88). Catalysed by hydroxymethylglutaryl-CoA reductase: KGD82_14835.
* Glycolate + Oxygen <=> Glyoxylate + Hydrogen peroxide (R00475, EC 1.1.3.15). Catalysed by glycolate dehydrogenase FAD-linked subunit: KGD82_12890, KGD82_19570; glycolate dehydrogenase iron-sulfur subunit: KGD82_19580.
* Glyoxylate + L-Glutamate <=> 2-Oxoglutarate + Glycine. Glycine + 2-Oxoglutarate <=> Glyoxylate + L-Glutamate (R00372, EC 2.6.1.44, 2.6.1.-). Catalysed by alanine-glyoxylate transaminase / serine-glyoxylate transaminase / serine-pyruvate transaminase: KGD82_15030; 2-aminoadipate transaminase: KGD82_14535.
* L-Serine + Glyoxylate <=> Hydroxypyruvate + Glycine (R00588, EC 2.6.1.45). Catalysed by alanine-glyoxylate transaminase / serine-glyoxylate transaminase / serine-pyruvate transaminase: KGD82_15030.
* Glycine <=> Ammonia. Glycine + Tetrahydrofolate + NAD+ <=> 5,10-Methylenetetrahydrofolate + Ammonia + CO2 + NADH + H+ (R01221, EC 1.4.1.27). Catalysed by glycine cleavage system P protein (glycine dehydrogenase): gcvP (KGD82_16910); dihydrolipoyl dehydrogenase: lpdA (KGD82_00775), lpdA (KGD82_08775); glycine cleavage system H protein: gcvH (KGD82_21070).
* 2-Methoxy-6-all-trans-polyprenyl-1,4-benzoquinol <=> 5-Methoxy-2-methyl-3-(all-trans-polyprenyl)benzene-1,4-diol. S-Adenosyl-L-methionine + 2-Methoxy-6-all-trans-polyprenyl-1,4-benzoquinol <=> S-Adenosyl-L-homocysteine + 5-Methoxy-2-methyl-3-(all-trans-polyprenyl)benzene-1,4-diol (R09737, EC 2.1.1.201). Catalysed by demethylmenaquinone methyltransferase / 2-methoxy-6-polyprenyl-1,4-benzoquinol methylase: KGD82_24350.
* D-Mannose 6-phosphate <=> D-Mannose 1-phosphate (R01818, EC 5.4.2.8). Catalysed by mannose-1-phosphate guanylyltransferase / phosphomannomutase: KGD82_16930.
* D-Mannose 1-phosphate <=> GDP-mannose. GTP + D-Mannose 1-phosphate <=> Diphosphate + GDP-mannose (R00885, EC 2.7.7.13). Catalysed by mannose-1-phosphate guanylyltransferase / phosphomannomutase: KGD82_16930.
* Uroporphyrinogen III <=> Precorrin 2. 2 S-Adenosyl-L-methionine + Uroporphyrinogen III <=> 2 S-Adenosyl-L-homocysteine + Precorrin 2 (R03194, EC 2.1.1.107). Catalysed by uroporphyrinogen III methyltransferase / synthase: KGD82_01840.
* Anthraniloyl-CoA <=> 2-Methylquinolin-4-ol. Anthraniloyl-CoA + 2 Malonyl-CoA <=> 2-Methylquinolin-4-ol + 3 CO2 + 3 CoA (R12049, EC 2.3.1.-). Catalysed by acyl carrier protein: KGD82_09980.
* Indoleglycerol phosphate <=> Indole. Indoleglycerol phosphate <=> Indole + D-Glyceraldehyde 3-phosphate (R02340, EC 4.2.1.20). Catalysed by tryptophan synthase alpha chain: KGD82_18215.
* L-Methionine <=> S-Adenosyl-L-methionine. Orthophosphate + Diphosphate + S-Adenosyl-L-methionine <=> ATP + L-Methionine + H2O (R00177, EC 2.5.1.6). Catalysed by S-adenosylmethionine synthetase: metK (KGD82_09135).
* Protomycinolide IV <=> Mycinamicin VIII. dTDP-D-desosamine + Protomycinolide IV <=> Mycinamicin VIII + dTDP (R10876, EC 2.4.1.-). Catalysed by protomycinolide IV desosaminyltransferase: KGD82_07545.
* Phosphoenolpyruvate + D-Erythrose 4-phosphate <=> 2-Dehydro-3-deoxy-D-arabino-heptonate 7-phosphate. Phosphoenolpyruvate + D-Erythrose 4-phosphate + H2O <=> 2-Dehydro-3-deoxy-D-arabino-heptonate 7-phosphate + Orthophosphate (R01826, EC 2.5.1.54). Catalysed by 3-deoxy-7-phosphoheptulonate synthase: KGD82_21035; 3-deoxy-7-phosphoheptulonate synthase: aroF (KGD82_08985).
* 2-Dehydro-3-deoxy-D-arabino-heptonate 7-phosphate <=> 3-Dehydroquinate. 2-Dehydro-3-deoxy-D-arabino-heptonate 7-phosphate <=> 3-Dehydroquinate + Orthophosphate (R03083, EC 4.2.3.4). Catalysed by 3-dehydroquinate synthase: aroB (KGD82_18585).
* 3-Dehydroquinate <=> 3-Dehydroshikimate. 3-Dehydroquinate <=> 3-Dehydroshikimate + H2O (R03084, EC 4.2.1.10). Catalysed by 3-dehydroquinate dehydratase II: aroQ (KGD82_11475).
* Shikimate <=> Shikimate 3-phosphate. ATP + Shikimate <=> ADP + Shikimate 3-phosphate (R02412, EC 2.7.1.71). Catalysed by shikimate kinase: KGD82_18590.
* L-4-Hydroxyphenylglycine + L-Arginine + L-Serine <=> Nocardicin G. 5 ATP + 3 L-4-Hydroxyphenylglycine + L-Arginine + L-Serine + H2O <=> 5 AMP + 5 Diphosphate + Nocardicin G + L-4-Hydroxyphenylglycyl-L-arginine (R10880). Catalysed by MbtH protein: KGD82_02330.
* L-Tryptophan <=> Tryptamine. L-Tryptophan <=> Tryptamine + CO2 (R00685, EC 4.1.1.105, 4.1.1.28). Catalysed by aromatic-L-amino-acid/L-tryptophan decarboxylase: KGD82_11985.
* Amylose <=> Starch (R02110, EC 2.4.1.18). Catalysed by 1,4-alpha-glucan branching enzyme: glgB (KGD82_22020).
* Starch <=> Maltodextrin. Starch + n H2O <=> (n+1) Maltodextrin (R11261, EC 3.2.1.68). Catalysed by isoamylase: glgX (KGD82_10755).
* 3,4-Dihydro-7-hydroxy-2-methylene-3-oxo-2H-1,4-benzoxazine-5-carboxylate <=> 3,4-Dihydro-7-methoxy-2-methylene-3-oxo-2H-1,4-benzoxazine-5-carboxylic acid (R11364, EC 2.1.1.-). Catalysed by O-methyltransferase: KGD82_25075.
* Anthranilate <=> N-(5-Phospho-D-ribosyl)anthranilate. N-(5-Phospho-D-ribosyl)anthranilate + Diphosphate <=> Anthranilate + 5-Phospho-alpha-D-ribose 1-diphosphate (R01073, EC 2.4.2.18). Catalysed by anthranilate phosphoribosyltransferase: trpD (KGD82_08915).
* N-(5-Phospho-D-ribosyl)anthranilate <=> 1-(2-Carboxyphenylamino)-1-deoxy-D-ribulose 5-phosphate (R03509, EC 5.3.1.24). Catalysed by phosphoribosyl isomerase A: priA.
* Indoleglycerol phosphate <=> L-Tryptophan. L-Serine + Indoleglycerol phosphate <=> L-Tryptophan + D-Glyceraldehyde 3-phosphate + H2O (R02722, EC 4.2.1.20). Catalysed by tryptophan synthase alpha chain: KGD82_18215.
* dTDP-3-methyl-4-oxo-2,6-dideoxy-D-glucose <=> dTDP-3-methyl-4-oxo-2,6-dideoxy-L-allose (R08934, EC 5.1.3.-). Catalysed by 5-epimerase: KGD82_07555.
* dTDP-4-oxo-2,6-dideoxy-D-allose <=> dTDP-4-oxo-2,6-dideoxy-L-mannose (R06433, EC 5.1.3.-). Catalysed by 5-epimerase: KGD82_07555.
* dTDP-3,4-dioxo-2,6-dideoxy-D-glucose <=> dTDP-3-amino-2,3,6-trideoxy-4-keto-D-glucose. dTDP-3,4-dioxo-2,6-dideoxy-D-glucose + L-Glutamate <=> dTDP-3-amino-2,3,6-trideoxy-4-keto-D-glucose + 2-Oxoglutarate (R06631, EC 2.6.1.-). Catalysed by dTDP-3-amino-2,3,6-trideoxy-4-keto-D-glucose/dTDP-3-amino-3,4,6-trideoxy-alpha-D-glucose/dTDP-2,6-dideoxy-D-kanosamine transaminase: KGD82_07535.
* dTDP-3-N,N-dimethylamino-2,3,6-trideoxy-4-keto-D-glucose <=> dTDP-3-N,N-dimethylamino-4-oxo-2,3,6-trideoxy-L-allose (R11046, EC 5.1.3.-). Catalysed by 5-epimerase: KGD82_07555.
* 2-Hydroxy-5-methyl-1-naphthoate <=> 2,7-Dihydroxy-5-methyl-1-naphthoate. 2-Hydroxy-5-methyl-1-naphthoate + 2 Reduced ferredoxin + 2 H+ + Oxygen <=> 2,7-Dihydroxy-5-methyl-1-naphthoate + 2 Oxidized ferredoxin + H2O (R10796, EC 1.14.15.31). Catalysed by 2-hydroxy-5-methyl-1-naphthoate 7-hydroxylase: KGD82_10110, KGD82_25290.
* dTDP-3-oxo-2,6-dideoxy-D-glucose <=> dTDP-2,6-dideoxy-D-kanosamine (R08928). Catalysed by dTDP-3-amino-2,3,6-trideoxy-4-keto-D-glucose/dTDP-3-amino-3,4,6-trideoxy-alpha-D-glucose/dTDP-2,6-dideoxy-D-kanosamine transaminase: KGD82_07535.
* dTDP-4-dehydro-beta-L-rhamnose <=> dTDP-L-rhamnose. dTDP-L-rhamnose + NADP+ <=> dTDP-4-dehydro-beta-L-rhamnose + NADPH + H+ (R02777, EC 1.1.1.133). Catalysed by dTDP-4-dehydrorhamnose reductase: KGD82_14205.
* Prephenate <=> L-Arogenate. Oxaloacetate + L-Arogenate <=> L-Aspartate + Prephenate (R01731, EC 2.6.1.57). Catalysed by aromatic-amino-acid transaminase: KGD82_12080.
* Fe-coproporphyrin III <=> Heme. Fe-coproporphyrin III + 2 Hydrogen peroxide <=> Heme + 2 CO2 + 4 H2O (R11522, EC 1.3.98.5). Catalysed by hydrogen peroxide-dependent heme synthase: KGD82_10720.

This pathway is Biosynthesis of secondary metabolites - Nocardiopsis eucommiae.
KEGG pathway nec01110
Class: Pathway map
